286636.3 (emmamglass/PATHGENN): Synthesis and degradation of ketone bodies
Organism: Streptococcus pyogenes MGAS10394
3 reactions and 3 genes.
The model file names no subsystems; reactions are grouped by the subsystem or pathway that their identifiers have in BiGG, VMH, KEGG or MetaCyc, so a group may be only a fragment of its pathway.
Gene identifiers with a prefix, such as spa:M6_Spy1393, appear to be sequence matches in KEGG and can belong to other species.

reaction | equation | compartment | EC | gene rule | PMID
3-Hydroxybutanoate:Nad+ Oxidoreductase, Glyoxysome | (R)-3-Hydroxybutanoate + NAD <=> NADH + H+ + Acetoacetate | cytosol | 1.1.1.30 | spa:M6_Spy1393 | -
Succinyl-Coa:Acetoacetate Coa-Transferase | Acetoacetate + Succinyl-CoA <=> Succinate + Acetoacetyl-CoA | cytosol | 2.8.3.5 | bfv:C628_06315 | -
Hydroxymethylglutaryl Coa Synthase, Mitochondrial | Acetoacetyl-CoA + H2O + Acetyl-CoA => HMG-CoA + CoA + H+ | cytosol | 2.3.3.10, 4.1.3.5 | spa:M6_Spy0704 | -